Glycine, serine and threonine metabolism in Azoarcus sp. KH32C
Subsystem of Path2Models BMID000000142226, a genome-scale metabolic model of Azoarcus sp. KH32C. It holds 28 reactions and 47 genes.
The model assigns no subsystems; reactions are grouped by the KEGG pathway of their KEGG reaction, so a group may be only a fragment of its pathway. Arrows are two-way because the pipeline did not curate directions.

1. ATP:L-aspartate 4-phosphotransferase, EC 2.7.2.4
   ATP + L-aspartate(1-) <-> 4-phosphonato-L-aspartic acid(2-) + ADP  (intracellular)
   Genes: AZKH_3488
   KEGG R00480

2. L-Aspartate-4-semialdehyde:NADP+ oxidoreductase (phosphorylating), EC 1.2.1.11
   H(+) + 4-phosphonato-L-aspartic acid(2-) + NADPH <-> L-aspartate 4-semialdehyde + NADP(+) + phosphate  (intracellular)
   Genes: AZKH_3113
   KEGG R02291

3. L-Homoserine:NAD+ oxidoreductase, EC 1.1.1.3
   H(+) + NADH(2-) + L-aspartate 4-semialdehyde <-> L-homoserine zwitterion + NAD(+)  (intracellular)
   Genes: AZKH_2956
   KEGG R01773

4. ATP:L-homoserine O-phosphotransferase, EC 2.7.1.39
   H(+) + O-phosphonato-L-homoserine(2-) + ADP <-> ATP + L-homoserine zwitterion  (intracellular)
   Genes: AZKH_0587 or AZKH_4427
   KEGG R01771

5. L-homoserine:NADP+ oxidoreductase, EC 1.1.1.3
   H(+) + L-aspartate 4-semialdehyde + NADPH <-> L-homoserine zwitterion + NADP(+)  (intracellular)
   Genes: AZKH_2956
   KEGG R01775

6. D-Glycerate:NADP+ 2-oxidoreductase, EC 1.1.1.79, 1.1.1.81, 1.1.1.92
   H(+) + 3-hydroxypyruvate + NADPH <-> D-glycerate + NADP(+)  (intracellular)
   Genes: AZKH_2532 or AZKH_2537 or AZKH_2617 or AZKH_3396
   KEGG R01392

7. D-Glycerate:NAD+ 2-oxidoreductase, EC 1.1.1.26, 1.1.1.29, 1.1.1.79, 1.1.1.81
   H(+) + NADH(2-) + 3-hydroxypyruvate <-> D-glycerate + NAD(+)  (intracellular)
   Genes: AZKH_2532 or AZKH_2537 or AZKH_2617 or AZKH_3396
   KEGG R01388

8. 3-Phospho-D-glycerate:NAD+ 2-oxidoreductase, EC 1.1.1.95
   H(+) + NADH(2-) + 3-phospho-hydroxypyruvate <-> 3-phospho-D-glycerate + NAD(+)  (intracellular)
   Genes: AZKH_1928
   KEGG R01513

9. 2-Phospho-D-glycerate 2,3-phosphomutase, EC 5.4.2.1, 5.4.2.4
   3-phospho-D-glycerate <-> 2-phospho-D-glycerate  (intracellular)
   Genes: AZKH_1010 or AZKH_2286 or AZKH_2355 or AZKH_2560
   KEGG R01518

10. dihydrolipoylprotein:NAD+ oxidoreductase, EC 1.8.1.4
   H(+) + NADH(2-) + lipoylprotein <-> dihydrolipoylprotein + NAD(+)  (intracellular)
   Genes: AZKH_1445 or AZKH_1826
   KEGG R03815

11. S-aminomethyldihydrolipoylprotein:(6S)-tetrahydrofolate aminomethyltransferase (ammonia-forming), EC 2.1.2.10
   NH4(+) + dihydrolipoylprotein + (6R)-5,10-methylenetetrahydrofolate <-> (6S)-5,6,7,8-tetrahydrofolate + S(8)-aminomethyldihydrolipoylprotein  (intracellular)
   Genes: AZKH_2240 or AZKH_p0218 or AZKH_p0653 or AZKH_1009 or AZKH_p0186 or AZKH_p0655
   KEGG R04125

12. glycine:lipoylprotein oxidoreductase (decarboxylating and acceptor-aminomethylating), EC 1.4.4.2
   CO(2) + S(8)-aminomethyldihydrolipoylprotein <-> glycine + lipoylprotein  (intracellular)
   Genes: AZKH_2238 or AZKH_p0656
   KEGG R03425

13. L-Allothreonine acetaldehyde-lyase, EC 4.1.2.48, 4.1.2.49, 4.1.2.5
   glycine + acetaldehyde <-> L-allothreonine zwitterion  (intracellular)
   Genes: AZKH_0843
   KEGG R06171

14. sarcosine:oxygen oxidoreductase (demethylating), EC 1.5.3.1
   H2O + sarcosine + dioxygen <-> hydrogen peroxide + glycine + formaldehyde  (intracellular)
   Genes: AZKH_2546 or AZKH_p0181 or AZKH_p0182 or AZKH_p0183 or AZKH_p0184
   KEGG R00610

15. N,N-dimethylglycine:electron-transfer flavoprotein oxidoreductase (demethylating), EC 1.5.8.4
   H2O + Electron-transferring flavoprotein + N,N-dimethylglycine zwitterion <-> a reduced electron-transfer flavoprotein + sarcosine + formaldehyde  (intracellular)
   Genes: AZKH_p0176
   KEGG R01565

16. sarcosine:electron-transfer flavoprotein oxidoreductase (demethylating), EC 1.5.8.3
   H2O + Electron-transferring flavoprotein + sarcosine <-> a reduced electron-transfer flavoprotein + glycine + formaldehyde  (intracellular)
   Genes: AZKH_2546 or AZKH_p0181 or AZKH_p0182 or AZKH_p0183 or AZKH_p0184
   KEGG R00611

17. 5,10-Methylenetetrahydrofolate:glycine hydroxymethyltransferase, EC 2.1.2.1
   (6R)-5,10-methylenetetrahydrofolate + H2O + glycine <-> L-serine + (6S)-5,6,7,8-tetrahydrofolate  (intracellular)
   Genes: AZKH_1009 or AZKH_p0186 or AZKH_p0655 or AZKH_2240 or AZKH_p0218 or AZKH_p0653
   KEGG R00945

18. O-phospho-L-serine phosphohydrolase, EC 3.1.3.2, 3.1.3.26, 3.1.3.3, 3.1.3.8
   H2O + O-phospho-L-serine <-> L-serine + phosphate  (intracellular)
   Genes: AZKH_2402 or AZKH_4427
   KEGG R00582

19. L-serine ammonia-lyase, EC 4.2.1.13, 4.3.1.15, 4.3.1.17, 4.3.1.19
   NH4(+) + pyruvate <-> L-serine  (intracellular)
   Genes: AZKH_p0185 or AZKH_p0654 or AZKH_2550 or AZKH_4329 or AZKH_4428
   KEGG R00220

20. CDP-diacylglycerol:L-serine 3-phosphatidyltransferase, EC 2.7.8.8
   H(+) + CMP + 3-sn-phosphatidyl-L-serine <-> a CDP-diacylglycerol + L-serine  (intracellular)
   Genes: AZKH_3471
   KEGG R01800

21. L-serine hydro-lyase [adding 1-C-(indol-3-yl)glycerol 3-phosphate; L-tryptophan and glyceraldehyde-3-phosphate-forming], EC 4.2.1.20
   H2O + D-glyceraldehyde 3-phosphate + L-tryptophan zwitterion <-> L-serine + (1S,2R)-1-C-(indol-3-yl)glycerol 3-phosphate(2-)  (intracellular)
   Genes: AZKH_0671 or AZKH_3107 or AZKH_3108
   KEGG R02722

22. L-Serine:glyoxylate aminotransferase, EC 2.6.1.45
   L-serine + glyoxylate <-> glycine + 3-hydroxypyruvate  (intracellular)
   Genes: AZKH_1009 or AZKH_p0186 or AZKH_p0655
   KEGG R00588

23. L-threonine acetaldehyde-lyase (glycine-forming), EC 4.1.2.48, 4.1.2.5
   glycine + acetaldehyde <-> L-threonine zwitterion  (intracellular)
   Genes: AZKH_0843
   KEGG R00751

24. L-threonine ammonia-lyase (2-oxobutanoate-forming), EC 4.3.1.19
   NH4(+) + 2-oxobutanoate <-> L-threonine zwitterion  (intracellular)
   Genes: AZKH_2550 or AZKH_4329 or AZKH_4428
   KEGG R00996

25. O-phospho-L-homoserine phosphate-lyase (adding water;L-threonine-forming), EC 4.2.3.1, 4.2.99.2
   O-phosphonato-L-homoserine(2-) + H2O <-> L-threonine zwitterion + phosphate  (intracellular)
   Genes: AZKH_2955
   KEGG R01466

26. Creatine amidinohydrolase, EC 3.5.3.3
   H2O + creatine zwitterion <-> urea + sarcosine  (intracellular)
   Genes: AZKH_p0039
   KEGG R01566

27. 3-Phosphoserine:2-oxoglutarate aminotransferase, EC 2.6.1.52
   2-oxoglutarate + O-phospho-L-serine <-> 3-phospho-hydroxypyruvate + L-glutamate  (intracellular)
   Genes: AZKH_0826 or AZKH_3559
   KEGG R04173

28. Trimethylaminoacetate:L-homosysteine S-methyltransferase, EC 2.1.1.5
   homocysteine zwitterion + betaine <-> N,N-dimethylglycine zwitterion + L-methionine zwitterion  (intracellular)
   Genes: AZKH_4385 or AZKH_p0164
   KEGG R02821